Pathway: Biosynthesis of amino acids - Roseiflexus castenholzii
KEGG pathway rca01230
Organism: Roseiflexus castenholzii (Prokaryotes > Bacteria > Chloroflexota > Roseiflexus)
Projected from a reference pathway through KEGG orthologs, so not all of it need apply to this organism.
Class: Pathway map

Valine/isoleucine biosynthesis, pyruvate => valine / 2-oxobutanoate => isoleucine (module M00019, complete in this genome)
(1) Pyruvate => (S)-2-Acetolactate. (S)-2-Acetolactate + CO2 <=> 2 Pyruvate (R00226, EC 2.2.1.6). Catalysed by acetolactate synthase I/II/III large subunit: Rcas_1557; acetolactate synthase I/III small subunit: Rcas_1556.
(2) (S)-2-Acetolactate <=> 3-Hydroxy-3-methyl-2-oxobutanoic acid (R05071, EC 1.1.1.86). Catalysed by ketol-acid reductoisomerase: Rcas_1555.
(3) 3-Hydroxy-3-methyl-2-oxobutanoic acid => (R)-2,3-Dihydroxy-3-methylbutanoate. (R)-2,3-Dihydroxy-3-methylbutanoate + NADP+ <=> 3-Hydroxy-3-methyl-2-oxobutanoic acid + NADPH + H+ (R04440, EC 1.1.1.86). Catalysed by ketol-acid reductoisomerase: Rcas_1555.
* Alternative to steps 2-3: (S)-2-Acetolactate => (R)-2,3-Dihydroxy-3-methylbutanoate. (R)-2,3-Dihydroxy-3-methylbutanoate + NADP+ <=> (S)-2-Acetolactate + NADPH + H+ (R04439, EC 1.1.1.86). Catalysed by ketol-acid reductoisomerase: Rcas_1555.
(4) (R)-2,3-Dihydroxy-3-methylbutanoate => 3-Methyl-2-oxobutanoic acid. (R)-2,3-Dihydroxy-3-methylbutanoate <=> 3-Methyl-2-oxobutanoic acid + H2O (R04441, EC 4.2.1.9). Catalysed by dihydroxy-acid dehydratase: Rcas_2979.
(5) 3-Methyl-2-oxobutanoic acid <=> L-Valine. L-Valine + 2-Oxoglutarate <=> 3-Methyl-2-oxobutanoic acid + L-Glutamate (R01214, EC 2.6.1.42). Catalysed by branched-chain amino acid aminotransferase: Rcas_1550, Rcas_2479.
(6) New starting compound: 2-Oxobutanoate => (S)-2-Aceto-2-hydroxybutanoate. Pyruvate + 2-Oxobutanoate <=> (S)-2-Aceto-2-hydroxybutanoate + CO2 (R08648, EC 2.2.1.6). Catalysed by acetolactate synthase I/II/III large subunit: Rcas_1557; acetolactate synthase I/III small subunit: Rcas_1556.
(7) (S)-2-Aceto-2-hydroxybutanoate <=> (R)-3-Hydroxy-3-methyl-2-oxopentanoate (R05069, EC 1.1.1.86). Catalysed by ketol-acid reductoisomerase: Rcas_1555.
(8) (R)-3-Hydroxy-3-methyl-2-oxopentanoate => (R)-2,3-Dihydroxy-3-methylpentanoate. (R)-2,3-Dihydroxy-3-methylpentanoate + NADP+ <=> (R)-3-Hydroxy-3-methyl-2-oxopentanoate + NADPH + H+ (R05068, EC 1.1.1.86). Catalysed by ketol-acid reductoisomerase: Rcas_1555.
(9) (R)-2,3-Dihydroxy-3-methylpentanoate => (S)-3-Methyl-2-oxopentanoic acid. (R)-2,3-Dihydroxy-3-methylpentanoate <=> (S)-3-Methyl-2-oxopentanoic acid + H2O (R05070, EC 4.2.1.9). Catalysed by dihydroxy-acid dehydratase: Rcas_2979.
(10) (S)-3-Methyl-2-oxopentanoic acid <=> L-Isoleucine. L-Isoleucine + 2-Oxoglutarate <=> (S)-3-Methyl-2-oxopentanoic acid + L-Glutamate (R02199, EC 2.6.1.42). Catalysed by branched-chain amino acid aminotransferase: Rcas_1550, Rcas_2479.

Methionine biosynthesis, aspartate => homoserine => methionine (module M00017, complete in this genome)
(1) L-Aspartate => 4-Phospho-L-aspartate. ATP + L-Aspartate <=> ADP + 4-Phospho-L-aspartate (R00480, EC 2.7.2.4). Catalysed by aspartate kinase: Rcas_3005, Rcas_3187.
(2) 4-Phospho-L-aspartate => L-Aspartate 4-semialdehyde. L-Aspartate 4-semialdehyde + Orthophosphate + NADP+ <=> 4-Phospho-L-aspartate + NADPH + H+ (R02291, EC 1.2.1.11). Catalysed by aspartate-semialdehyde dehydrogenase: Rcas_3188.
(3) L-Aspartate 4-semialdehyde => L-Homoserine. L-Homoserine + NAD+ <=> L-Aspartate 4-semialdehyde + NADH + H+ (R01773, EC 1.1.1.3). Catalysed by homoserine dehydrogenase: Rcas_1559, Rcas_2086; bifunctional aspartokinase / homoserine dehydrogenase 1: Rcas_3187. Alternatively: L-Homoserine + NADP+ <=> L-Aspartate 4-semialdehyde + NADPH + H+ (R01775, EC 1.1.1.3). Catalysed by homoserine dehydrogenase: Rcas_1559, Rcas_2086; bifunctional aspartokinase / homoserine dehydrogenase 1: Rcas_3187.
(4) L-Homoserine => O-Succinyl-L-homoserine. Succinyl-CoA + L-Homoserine <=> CoA + O-Succinyl-L-homoserine (R01777, EC 2.3.1.46). Catalysed by homoserine O-acetyltransferase/O-succinyltransferase: Rcas_2039.
(5) O-Succinyl-L-homoserine => L-Cystathionine. O-Succinyl-L-homoserine + L-Cysteine <=> L-Cystathionine + Succinate (R03260, EC 2.5.1.48). Catalysed by cystathionine gamma-synthase: Rcas_0823, Rcas_3473.
(6) From the product of step 3: L-Homoserine => O-Phospho-L-homoserine. ATP + L-Homoserine <=> ADP + O-Phospho-L-homoserine (R01771, EC 2.7.1.39). Catalysed by phosphoserine / homoserine phosphotransferase: Rcas_3211; homoserine kinase type II: Rcas_3823.
(7) O-Phospho-L-homoserine => L-Cystathionine. Reaction R13363. No gene is listed for this step.
(8) L-Cystathionine => L-Homocysteine. L-Cystathionine + H2O <=> L-Homocysteine + Ammonia + Pyruvate (R01286, EC 4.4.1.13). Catalysed by cysteine-S-conjugate beta-lyase: Rcas_0299.
(9) L-Homocysteine => L-Methionine. 5-Methyltetrahydrofolate + L-Homocysteine <=> Tetrahydrofolate + L-Methionine (R00946, EC 2.1.1.13). Catalysed by 5-methyltetrahydrofolate--homocysteine methyltransferase: Rcas_3878. Alternatively: 5-Methyltetrahydropteroyltri-L-glutamate + L-Homocysteine <=> Tetrahydropteroyltri-L-glutamate + L-Methionine (R04405, EC 2.1.1.14). Catalysed by 5-methyltetrahydropteroyltriglutamate--homocysteine methyltransferase: Rcas_2758.

Histidine biosynthesis, PRPP => histidine (module M00026, complete in this genome)
(1) 5-Phospho-alpha-D-ribose 1-diphosphate => 1-(5-Phospho-D-ribosyl)-ATP. 1-(5-Phospho-D-ribosyl)-ATP + Diphosphate <=> ATP + 5-Phospho-alpha-D-ribose 1-diphosphate (R01071, EC 2.4.2.17). Catalysed by ATP phosphoribosyltransferase: Rcas_2907.
(2) 1-(5-Phospho-D-ribosyl)-ATP => Phosphoribosyl-AMP. 1-(5-Phospho-D-ribosyl)-ATP + H2O <=> Phosphoribosyl-AMP + Diphosphate (R04035, EC 3.6.1.31). Catalysed by phosphoribosyl-AMP cyclohydrolase / phosphoribosyl-ATP pyrophosphohydrolase: Rcas_4335.
(3) Phosphoribosyl-AMP => 5-(5-Phospho-D-ribosylaminoformimino)-1-(5-phosphoribosyl)-imidazole-4-carboxamide. Phosphoribosyl-AMP + H2O <=> 5-(5-Phospho-D-ribosylaminoformimino)-1-(5-phosphoribosyl)-imidazole-4-carboxamide (R04037, EC 3.5.4.19). Catalysed by phosphoribosyl-AMP cyclohydrolase / phosphoribosyl-ATP pyrophosphohydrolase: Rcas_4335.
(4) 5-(5-Phospho-D-ribosylaminoformimino)-1-(5-phosphoribosyl)-imidazole-4-carboxamide <=> N-(5'-Phospho-D-1'-ribulosylformimino)-5-amino-1-(5''-phospho-D-ribosyl)-4-imidazolecarboxamide (R04640, EC 5.3.1.16). Catalysed by phosphoribosylformimino-5-aminoimidazole carboxamide ribotide isomerase: Rcas_2920.
(5) N-(5'-Phospho-D-1'-ribulosylformimino)-5-amino-1-(5''-phospho-D-ribosyl)-4-imidazolecarboxamide => D-erythro-1-(Imidazol-4-yl)glycerol 3-phosphate. N-(5'-Phospho-D-1'-ribulosylformimino)-5-amino-1-(5''-phospho-D-ribosyl)-4-imidazolecarboxamide + L-Glutamine <=> D-erythro-1-(Imidazol-4-yl)glycerol 3-phosphate + 1-(5'-Phosphoribosyl)-5-amino-4-imidazolecarboxamide + L-Glutamate (R04558, EC 4.3.2.10). Catalysed by imidazole glycerol-phosphate synthase subunit HisF: Rcas_2922; imidazole glycerol-phosphate synthase subunit HisH: Rcas_2919.
(6) D-erythro-1-(Imidazol-4-yl)glycerol 3-phosphate => 3-(Imidazol-4-yl)-2-oxopropyl phosphate. D-erythro-1-(Imidazol-4-yl)glycerol 3-phosphate <=> 3-(Imidazol-4-yl)-2-oxopropyl phosphate + H2O (R03457, EC 4.2.1.19). Catalysed by imidazoleglycerol-phosphate dehydratase: Rcas_3958.
(7) 3-(Imidazol-4-yl)-2-oxopropyl phosphate => L-Histidinol phosphate. L-Histidinol phosphate + 2-Oxoglutarate <=> 3-(Imidazol-4-yl)-2-oxopropyl phosphate + L-Glutamate (R03243, EC 2.6.1.9). Catalysed by histidinol-phosphate aminotransferase: Rcas_0200.
(8) L-Histidinol phosphate => L-Histidinol. L-Histidinol phosphate + H2O <=> L-Histidinol + Orthophosphate (R03013, EC 3.1.3.15). Catalysed by histidinol-phosphatase: Rcas_0945.
(9) L-Histidinol => L-Histidinal. L-Histidinol + NAD+ <=> L-Histidinal + NADH + H+ (R03012, EC 1.1.1.23). Catalysed by histidinol dehydrogenase: Rcas_2906.
(10) L-Histidinal => L-Histidine. L-Histidinal + H2O + NAD+ <=> L-Histidine + NADH + H+ (R01163, EC 1.1.1.23). Catalysed by histidinol dehydrogenase: Rcas_2906.

Tryptophan biosynthesis, chorismate => tryptophan (module M00023, complete in this genome)
(1) Chorismate => Anthranilate. Chorismate + Ammonia <=> Anthranilate + Pyruvate + H2O (R00985, EC 4.1.3.27). Catalysed by anthranilate synthase component I: Rcas_2156; anthranilate synthase component II: Rcas_2155. Alternatively: Chorismate + L-Glutamine <=> Anthranilate + Pyruvate + L-Glutamate (R00986, EC 4.1.3.27). Catalysed by anthranilate synthase component I: Rcas_2156; anthranilate synthase component II: Rcas_2155.
(2) Anthranilate => N-(5-Phospho-D-ribosyl)anthranilate. N-(5-Phospho-D-ribosyl)anthranilate + Diphosphate <=> Anthranilate + 5-Phospho-alpha-D-ribose 1-diphosphate (R01073, EC 2.4.2.18). Catalysed by anthranilate phosphoribosyltransferase: Rcas_2153.
(3) N-(5-Phospho-D-ribosyl)anthranilate <=> 1-(2-Carboxyphenylamino)-1-deoxy-D-ribulose 5-phosphate (R03509, EC 5.3.1.24). Catalysed by phosphoribosylanthranilate isomerase: Rcas_4413.
(4) 1-(2-Carboxyphenylamino)-1-deoxy-D-ribulose 5-phosphate => Indoleglycerol phosphate. 1-(2-Carboxyphenylamino)-1-deoxy-D-ribulose 5-phosphate <=> Indoleglycerol phosphate + CO2 + H2O (R03508, EC 4.1.1.48). Catalysed by indole-3-glycerol phosphate synthase: Rcas_2858.
(5) Indoleglycerol phosphate => L-Tryptophan. L-Serine + Indoleglycerol phosphate <=> L-Tryptophan + D-Glyceraldehyde 3-phosphate + H2O (R02722, EC 4.2.1.20). Catalysed by tryptophan synthase alpha chain: Rcas_1948; tryptophan synthase beta chain: Rcas_2763; tryptophan synthase beta chain: Rcas_2159.

Ornithine biosynthesis, glutamate => ornithine (module M00028, complete in this genome)
(1) L-Glutamate => N-Acetyl-L-glutamate. Acetyl-CoA + L-Glutamate <=> CoA + N-Acetyl-L-glutamate (R00259, EC 2.3.1.1). Catalysed by amino-acid N-acetyltransferase: Rcas_2311, Rcas_3360; glutamate N-acetyltransferase / amino-acid N-acetyltransferase: Rcas_3355, Rcas_4089.
(2) N-Acetyl-L-glutamate => N-Acetyl-L-glutamate 5-phosphate. ATP + N-Acetyl-L-glutamate <=> ADP + N-Acetyl-L-glutamate 5-phosphate (R02649, EC 2.7.2.8). Catalysed by acetylglutamate kinase: Rcas_3361.
(3) N-Acetyl-L-glutamate 5-phosphate => N-Acetyl-L-glutamate 5-semialdehyde. N-Acetyl-L-glutamate 5-semialdehyde + Orthophosphate + NADP+ <=> N-Acetyl-L-glutamate 5-phosphate + NADPH + H+ (R03443, EC 1.2.1.38). Catalysed by N-acetyl-gamma-glutamyl-phosphate reductase: Rcas_3362.
(4) N-Acetyl-L-glutamate 5-semialdehyde => N-Acetylornithine. N-Acetylornithine + 2-Oxoglutarate <=> N-Acetyl-L-glutamate 5-semialdehyde + L-Glutamate (R02283, EC 2.6.1.11). Catalysed by acetylornithine/N-succinyldiaminopimelate aminotransferase: Rcas_1224.
(5) N-Acetylornithine => L-Ornithine. N-Acetylornithine + H2O <=> Acetate + L-Ornithine (R00669, EC 3.5.1.16). Catalysed by acetylornithine deacetylase: Rcas_0019. Alternatively: N-Acetylornithine + L-Glutamate <=> L-Ornithine + N-Acetyl-L-glutamate (R02282, EC 2.3.1.35). Catalysed by glutamate N-acetyltransferase / amino-acid N-acetyltransferase: Rcas_3355, Rcas_4089.

Glycolysis, core module involving three-carbon compounds (module M00002, complete in this genome)
(1) Glycerone phosphate <=> D-Glyceraldehyde 3-phosphate. D-Glyceraldehyde 3-phosphate <=> Glycerone phosphate (R01015, EC 5.3.1.1). Catalysed by triosephosphate isomerase (TIM): Rcas_0991.
(2) D-Glyceraldehyde 3-phosphate <=> 3-Phospho-D-glyceroyl phosphate. D-Glyceraldehyde 3-phosphate + Orthophosphate + NAD+ <=> 3-Phospho-D-glyceroyl phosphate + NADH + H+ (R01061, EC 1.2.1.12). Catalysed by glyceraldehyde 3-phosphate dehydrogenase (phosphorylating): Rcas_1157, Rcas_3283.
(3) 3-Phospho-D-glyceroyl phosphate <=> 3-Phospho-D-glycerate. ATP + 3-Phospho-D-glycerate <=> ADP + 3-Phospho-D-glyceroyl phosphate (R01512, EC 2.7.2.3). Catalysed by phosphoglycerate kinase: Rcas_2070.
(4) 3-Phospho-D-glycerate <=> 2-Phospho-D-glycerate. 2-Phospho-D-glycerate <=> 3-Phospho-D-glycerate (R01518, EC 5.4.2.11, 5.4.2.12). Catalysed by 2,3-bisphosphoglycerate-dependent phosphoglycerate mutase: Rcas_3330; 2,3-bisphosphoglycerate-independent phosphoglycerate mutase: Rcas_0656.
(5) 2-Phospho-D-glycerate <=> Phosphoenolpyruvate. 2-Phospho-D-glycerate <=> Phosphoenolpyruvate + H2O (R00658, EC 4.2.1.11). Catalysed by enolase 1/2/3: Rcas_0074.
(6) Phosphoenolpyruvate => Pyruvate. ATP + Pyruvate <=> ADP + Phosphoenolpyruvate (R00200, EC 2.7.1.40). Catalysed by pyruvate kinase: Rcas_1692.

Lysine biosynthesis, mediated by LysW, 2-aminoadipate => lysine (module M00031, complete in this genome)
(1) L-2-Aminoadipate => LysW-gamma-L-alpha-aminoadipate. L-2-Aminoadipate + alpha-Aminoadipate carrier protein LysW + ATP <=> LysW-gamma-L-alpha-aminoadipate + ADP + Orthophosphate (R09775, EC 6.3.2.43). Catalysed by [lysine-biosynthesis-protein LysW]---L-2-aminoadipate ligase: Rcas_3469.
(2) LysW-gamma-L-alpha-aminoadipate => LysW-gamma-L-alpha-aminoadipyl 6-phosphate. LysW-gamma-L-alpha-aminoadipate + ATP <=> LysW-gamma-L-alpha-aminoadipyl 6-phosphate + ADP (R09776, EC 2.7.2.17). Catalysed by [amino group carrier protein]-L-2-aminoadipate/L-glutamate 6-kinase: Rcas_3466.
(3) LysW-gamma-L-alpha-aminoadipyl 6-phosphate => LysW-gamma-L-alpha-aminoadipate 6-semialdehyde. LysW-gamma-L-alpha-aminoadipyl 6-phosphate + NADPH + H+ <=> LysW-gamma-L-alpha-aminoadipate 6-semialdehyde + NADP+ + Orthophosphate (R09777, EC 1.2.1.103). Catalysed by [amino group carrier protein]-6-phospho-L-2-aminoadipate/5-phospho-L-glutamate reductase: Rcas_3468.
(4) LysW-gamma-L-alpha-aminoadipate 6-semialdehyde => LysW-gamma-L-lysine. LysW-gamma-L-alpha-aminoadipate 6-semialdehyde + L-Glutamate <=> LysW-gamma-L-lysine + 2-Oxoglutarate (R09778, EC 2.6.1.118). Catalysed by [amino-group carrier protein]-gamma-(L-lysyl/L-ornithyl)-L-glutamate aminotransferase: Rcas_3460.
(5) LysW-gamma-L-lysine => L-Lysine. LysW-gamma-L-lysine + H2O <=> L-Lysine + alpha-Aminoadipate carrier protein LysW (R09779, EC 3.5.1.130). Catalysed by [amino group carrier protein]-lysine/ornithine hydrolase: Rcas_3459.

Pentose phosphate pathway, non-oxidative phase, fructose-6P => ribose-5P (module M00007, complete in this genome)
(1) D-Fructose 6-phosphate + D-Glyceraldehyde 3-phosphate <=> D-Erythrose 4-phosphate + D-Xylulose 5-phosphate (R01067, EC 2.2.1.1). Catalysed by transketolase: Rcas_0416.
(2) D-Erythrose 4-phosphate + D-Fructose 6-phosphate <=> Sedoheptulose 7-phosphate + D-Glyceraldehyde 3-phosphate. Sedoheptulose 7-phosphate + D-Glyceraldehyde 3-phosphate <=> D-Erythrose 4-phosphate + D-Fructose 6-phosphate (R08575, EC 2.2.1.2). Catalysed by transaldolase: Rcas_0417.
(3) Sedoheptulose 7-phosphate + D-Glyceraldehyde 3-phosphate <=> D-Ribose 5-phosphate + D-Xylulose 5-phosphate (R01641, EC 2.2.1.1). Catalysed by transketolase: Rcas_0416.
(4) D-Xylulose 5-phosphate <=> D-Ribulose 5-phosphate. D-Ribulose 5-phosphate <=> D-Xylulose 5-phosphate (R01529, EC 5.1.3.1). Catalysed by ribulose-phosphate 3-epimerase: Rcas_2057.
(5) D-Ribulose 5-phosphate <=> D-Ribose 5-phosphate. D-Ribose 5-phosphate <=> D-Ribulose 5-phosphate (R01056, EC 5.3.1.6). Catalysed by ribose 5-phosphate isomerase A: Rcas_2980.

Serine biosynthesis, glycerate-3P => serine (module M00020, complete in this genome)
(1) 3-Phospho-D-glycerate <=> 3-Phosphonooxypyruvate. 3-Phospho-D-glycerate + NAD+ <=> 3-Phosphonooxypyruvate + NADH + H+ (R01513, EC 1.1.1.95). Catalysed by D-3-phosphoglycerate dehydrogenase / 2-oxoglutarate reductase: Rcas_0263, Rcas_0608.
(2) 3-Phosphonooxypyruvate <=> O-Phospho-L-serine. O-Phospho-L-serine + 2-Oxoglutarate <=> 3-Phosphonooxypyruvate + L-Glutamate (R04173, EC 2.6.1.52). Catalysed by phosphoserine aminotransferase: Rcas_3363.
(3) O-Phospho-L-serine => L-Serine. O-Phospho-L-serine + H2O <=> L-Serine + Orthophosphate (R00582, EC 3.1.3.3). Catalysed by phosphoserine / homoserine phosphotransferase: Rcas_3211; phosphoserine phosphatase: Rcas_2324.

Citrate cycle, first carbon oxidation, oxaloacetate => 2-oxoglutarate (module M00010, complete in this genome)
(1) Oxaloacetate + Acetyl-CoA => Citrate. Citrate + CoA <=> Acetyl-CoA + H2O + Oxaloacetate (R00351, EC 2.3.3.1). Catalysed by citrate synthase: Rcas_0581.
(2) Citrate => Isocitrate. Citrate <=> cis-Aconitate + H2O (R01325, EC 4.2.1.3). Catalysed by aconitate hydratase: Rcas_0881. Then: Isocitrate <=> cis-Aconitate + H2O (R01900, EC 4.2.1.3). Catalysed by aconitate hydratase: Rcas_0881. Alternatively: Citrate <=> Isocitrate (R01324, EC 4.2.1.3). Catalysed by aconitate hydratase: Rcas_0881.
(3) Isocitrate => 2-Oxoglutarate. Isocitrate + NADP+ <=> Oxalosuccinate + NADPH + H+ (R01899, EC 1.1.1.42). Catalysed by isocitrate dehydrogenase: Rcas_1241. Then: Oxalosuccinate <=> 2-Oxoglutarate + CO2 (R00268, EC 1.1.1.42). Catalysed by isocitrate dehydrogenase: Rcas_1241. Alternatively: Isocitrate + NADP+ <=> 2-Oxoglutarate + CO2 + NADPH + H+ (R00267, EC 1.1.1.42). Catalysed by isocitrate dehydrogenase: Rcas_1241.

Proline biosynthesis, glutamate => proline (module M00015, complete in this genome)
(1) L-Glutamate => L-Glutamyl 5-phosphate. ATP + L-Glutamate <=> ADP + L-Glutamyl 5-phosphate (R00239, EC 2.7.2.11). Catalysed by glutamate 5-kinase: Rcas_4446.
(2) L-Glutamyl 5-phosphate => L-Glutamate 5-semialdehyde. L-Glutamate 5-semialdehyde + Orthophosphate + NADP+ <=> L-Glutamyl 5-phosphate + NADPH + H+ (R03313, EC 1.2.1.41). Catalysed by glutamate-5-semialdehyde dehydrogenase: Rcas_4447.
(3) L-Glutamate 5-semialdehyde => (S)-1-Pyrroline-5-carboxylate. L-Glutamate 5-semialdehyde <=> (S)-1-Pyrroline-5-carboxylate + H2O (R03314). Non-enzymatic.
(4) (S)-1-Pyrroline-5-carboxylate => L-Proline. L-Proline + NADP+ <=> (S)-1-Pyrroline-5-carboxylate + NADPH + H+ (R01251, EC 1.5.1.2). Catalysed by pyrroline-5-carboxylate reductase: Rcas_1154.

Arginine biosynthesis, ornithine => arginine (module M00844, complete in this genome)
(1) Carbamoyl phosphate + L-Ornithine => L-Citrulline. Carbamoyl phosphate + L-Ornithine <=> Orthophosphate + L-Citrulline (R01398, EC 2.1.3.3). Catalysed by ornithine carbamoyltransferase: Rcas_3073.
(2) L-Citrulline + L-Aspartate => N-(L-Arginino)succinate. ATP + L-Citrulline + L-Aspartate <=> AMP + Diphosphate + N-(L-Arginino)succinate (R01954, EC 6.3.4.5). Catalysed by argininosuccinate synthase: Rcas_3356.
(3) N-(L-Arginino)succinate => L-Arginine + Fumarate. N-(L-Arginino)succinate <=> Fumarate + L-Arginine (R01086, EC 4.3.2.1). Catalysed by argininosuccinate lyase: Rcas_3075.

Cysteine biosynthesis, serine => cysteine (module M00021, complete in this genome)
(1) L-Serine => O-Acetyl-L-serine. L-Serine + Acetyl-CoA <=> O-Acetyl-L-serine + CoA (R00586, EC 2.3.1.30). Catalysed by serine O-acetyltransferase: Rcas_2139.
(2) O-Acetyl-L-serine + Hydrogen sulfide => L-Cysteine. O-Acetyl-L-serine + Hydrogen sulfide <=> L-Cysteine + Acetate (R00897, EC 2.5.1.47). Catalysed by cysteine synthase: Rcas_2657.

Shikimate pathway, phosphoenolpyruvate + erythrose-4P => chorismate (module M00022, partly present)
(1) Phosphoenolpyruvate + D-Erythrose 4-phosphate => 2-Dehydro-3-deoxy-D-arabino-heptonate 7-phosphate. Phosphoenolpyruvate + D-Erythrose 4-phosphate + H2O <=> 2-Dehydro-3-deoxy-D-arabino-heptonate 7-phosphate + Orthophosphate (R01826, EC 2.5.1.54). Catalysed by 3-deoxy-7-phosphoheptulonate synthase: Rcas_2565; 3-deoxy-7-phosphoheptulonate synthase: Rcas_3120.
(2) 2-Dehydro-3-deoxy-D-arabino-heptonate 7-phosphate => 3-Dehydroquinate. 2-Dehydro-3-deoxy-D-arabino-heptonate 7-phosphate <=> 3-Dehydroquinate + Orthophosphate (R03083, EC 4.2.3.4). Catalysed by 3-dehydroquinate synthase: Rcas_0093.
(3) 3-Dehydroquinate => 3-Dehydroshikimate. 3-Dehydroquinate <=> 3-Dehydroshikimate + H2O (R03084, EC 4.2.1.10). Catalysed by 3-dehydroquinate dehydratase II: Rcas_3731.
(4) 3-Dehydroshikimate => Shikimate. Reaction R02413. No gene is listed for this step.
(5) Shikimate => Shikimate 3-phosphate. ATP + Shikimate <=> ADP + Shikimate 3-phosphate (R02412, EC 2.7.1.71). Catalysed by shikimate kinase: Rcas_0091.
(6) Shikimate 3-phosphate => 5-O-(1-Carboxyvinyl)-3-phosphoshikimate. Phosphoenolpyruvate + Shikimate 3-phosphate <=> Orthophosphate + 5-O-(1-Carboxyvinyl)-3-phosphoshikimate (R03460, EC 2.5.1.19). Catalysed by 3-phosphoshikimate 1-carboxyvinyltransferase: Rcas_1481.
(7) 5-O-(1-Carboxyvinyl)-3-phosphoshikimate => Chorismate. 5-O-(1-Carboxyvinyl)-3-phosphoshikimate <=> Chorismate + Orthophosphate (R01714, EC 4.2.3.5). Catalysed by chorismate synthase: Rcas_3830.

Lysine biosynthesis, succinyl-DAP pathway, aspartate => lysine (module M00016, partly present)
(1) L-Aspartate => 4-Phospho-L-aspartate. Reaction R00480 (Rcas_3005, Rcas_3187), as in step 1 of module M00017.
(2) 4-Phospho-L-aspartate => L-Aspartate 4-semialdehyde. Reaction R02291 (Rcas_3188), as in step 2 of module M00017.
(3) L-Aspartate 4-semialdehyde => (2S,4S)-4-Hydroxy-2,3,4,5-tetrahydrodipicolinate. L-Aspartate 4-semialdehyde + Pyruvate <=> (2S,4S)-4-Hydroxy-2,3,4,5-tetrahydrodipicolinate + H2O (R10147, EC 4.3.3.7). Catalysed by 4-hydroxy-tetrahydrodipicolinate synthase: Rcas_4291.
(4) (2S,4S)-4-Hydroxy-2,3,4,5-tetrahydrodipicolinate => 2,3,4,5-Tetrahydrodipicolinate. Reaction R04198 or R04199. No gene is listed for this step.
(5) 2,3,4,5-Tetrahydrodipicolinate => N-Succinyl-2-L-amino-6-oxoheptanedioate. Reaction R04365. No gene is listed for this step.
(6) N-Succinyl-2-L-amino-6-oxoheptanedioate => N-Succinyl-LL-2,6-diaminoheptanedioate. N-Succinyl-LL-2,6-diaminoheptanedioate + 2-Oxoglutarate <=> N-Succinyl-2-L-amino-6-oxoheptanedioate + L-Glutamate (R04475, EC 2.6.1.17). Catalysed by acetylornithine/N-succinyldiaminopimelate aminotransferase: Rcas_1224.
(7) N-Succinyl-LL-2,6-diaminoheptanedioate => LL-2,6-Diaminoheptanedioate. N-Succinyl-LL-2,6-diaminoheptanedioate + H2O <=> Succinate + LL-2,6-Diaminoheptanedioate (R02734, EC 3.5.1.18). Catalysed by succinyl-diaminopimelate desuccinylase: Rcas_3180.
(8) LL-2,6-Diaminoheptanedioate => meso-2,6-Diaminoheptanedioate. Reaction R02735. No gene is listed for this step.
(9) meso-2,6-Diaminoheptanedioate => L-Lysine. meso-2,6-Diaminoheptanedioate <=> L-Lysine + CO2 (R00451, EC 4.1.1.20). Catalysed by diaminopimelate decarboxylase: Rcas_1034.

Ornithine biosynthesis, mediated by LysW, glutamate => ornithine (module M00763, partly present)
(1) L-Glutamate => LysW-L-glutamate. Reaction R10929. No gene is listed for this step.
(2) LysW-L-glutamate => LysW-L-glutamyl 5-phosphate. LysW-L-glutamate + ATP <=> LysW-L-glutamyl 5-phosphate + ADP (R10930, EC 2.7.2.19). Catalysed by [amino group carrier protein]-L-2-aminoadipate/L-glutamate 6-kinase: Rcas_3466.
(3) LysW-L-glutamyl 5-phosphate => LysW-L-glutamate 5-semialdehyde. LysW-L-glutamyl 5-phosphate + NADPH + H+ <=> LysW-L-glutamate 5-semialdehyde + NADP+ + Orthophosphate (R10931, EC 1.2.1.106). Catalysed by [amino group carrier protein]-6-phospho-L-2-aminoadipate/5-phospho-L-glutamate reductase: Rcas_3468.
(4) LysW-L-glutamate 5-semialdehyde => LysW-L-ornithine. LysW-L-glutamate 5-semialdehyde + L-Glutamate <=> LysW-L-ornithine + 2-Oxoglutarate (R10932, EC 2.6.1.-). Catalysed by [amino-group carrier protein]-gamma-(L-lysyl/L-ornithyl)-L-glutamate aminotransferase: Rcas_3460.
(5) LysW-L-ornithine => L-Ornithine. LysW-L-ornithine + H2O <=> L-Ornithine + alpha-Aminoadipate carrier protein LysW (R10933, EC 3.5.1.132). Catalysed by [amino group carrier protein]-lysine/ornithine hydrolase: Rcas_3459.

Phenylalanine biosynthesis, chorismate => phenylpyruvate => phenylalanine (module M00024, partly present)
(1) Chorismate <=> Prephenate (R01715, EC 5.4.99.5). Catalysed by chorismate mutase: Rcas_3119.
(2) Prephenate => Phenylpyruvate. Prephenate <=> Phenylpyruvate + H2O + CO2 (R01373, EC 4.2.1.51). Catalysed by prephenate dehydratase: Rcas_1552.
(3) Phenylpyruvate => L-Phenylalanine. L-Phenylalanine + 2-Oxoglutarate <=> Phenylpyruvate + L-Glutamate (R00694, EC 2.6.1.9). Catalysed by histidinol-phosphate aminotransferase: Rcas_0200.

Tyrosine biosynthesis, chorismate => HPP => tyrosine (module M00025, partly present)
(1) Chorismate => Prephenate. Reaction R01715 (Rcas_3119), as in step 1 of module M00024.
(2) Prephenate => 3-(4-Hydroxyphenyl)pyruvate. Prephenate + NAD+ <=> 3-(4-Hydroxyphenyl)pyruvate + CO2 + NADH + H+ (R01728, EC 1.3.1.12). Catalysed by prephenate dehydrogenase: Rcas_2997.
(3) 3-(4-Hydroxyphenyl)pyruvate => L-Tyrosine. L-Tyrosine + 2-Oxoglutarate <=> 3-(4-Hydroxyphenyl)pyruvate + L-Glutamate (R00734, EC 2.6.1.9). Catalysed by histidinol-phosphate aminotransferase: Rcas_0200.

Isoleucine biosynthesis, pyruvate => 2-oxobutanoate (module M00535, partly present)
(1) Pyruvate => (R)-2-Methylmalate. Reaction R07399. No gene is listed for this step.
(2) (R)-2-Methylmalate => 2-Methylmaleate. (R)-2-Methylmalate <=> 2-Methylmaleate + H2O (R03896, EC 4.2.1.35). Catalysed by 3-isopropylmalate/(R)-2-methylmalate dehydratase large subunit: Rcas_1549, Rcas_3516; 3-isopropylmalate/(R)-2-methylmalate dehydratase small subunit: Rcas_1548, Rcas_3517.
(3) 2-Methylmaleate => D-erythro-3-Methylmalate. 2-Methylmaleate + H2O <=> D-erythro-3-Methylmalate (R03898, EC 4.2.1.35). Catalysed by 3-isopropylmalate/(R)-2-methylmalate dehydratase large subunit: Rcas_1549, Rcas_3516; 3-isopropylmalate/(R)-2-methylmalate dehydratase small subunit: Rcas_1548, Rcas_3517.
(4) D-erythro-3-Methylmalate => 2-Oxobutanoate. 2-Oxobutanoate + CO2 + NADH + H+ <=> D-erythro-3-Methylmalate + NAD+ (R00994, EC 1.1.1.85). Catalysed by 3-isopropylmalate dehydrogenase: Rcas_1546.

Further reactions
* N-Acetyl-L-citrulline => L-Citrulline. N-Acetyl-L-citrulline + H2O <=> Acetate + L-Citrulline (R09107, EC 3.5.1.16). Catalysed by acetylornithine deacetylase: Rcas_0019.
* L-Threonine => 2-Oxobutanoate. L-Threonine <=> 2-Oxobutanoate + Ammonia (R00996, EC 4.3.1.19). Catalysed by threonine dehydratase: Rcas_0057, Rcas_0748, Rcas_1558.
* L-Methionine => S-Adenosyl-L-methionine. Orthophosphate + Diphosphate + S-Adenosyl-L-methionine <=> ATP + L-Methionine + H2O (R00177, EC 2.5.1.6). Catalysed by S-adenosylmethionine synthetase: Rcas_0160, Rcas_1562.
* L-Arginine => L-Ornithine + Urea. L-Arginine + H2O <=> L-Ornithine + Urea (R00551, EC 3.5.3.1). Catalysed by arginase: Rcas_1461, Rcas_2852.
* (R)-2-Hydroxybutane-1,2,4-tricarboxylate => (Z)-But-1-ene-1,2,4-tricarboxylate. (R)-2-Hydroxybutane-1,2,4-tricarboxylate <=> (Z)-But-1-ene-1,2,4-tricarboxylate + H2O (R03444, EC 4.2.1.114). Catalysed by methanogen homoaconitase large subunit: Rcas_3474; methanogen homoaconitase small subunit: Rcas_3472.
* (Z)-But-1-ene-1,2,4-tricarboxylate => Homoisocitrate. Homoisocitrate <=> (Z)-But-1-ene-1,2,4-tricarboxylate + H2O (R04371, EC 4.2.1.114). Catalysed by methanogen homoaconitase large subunit: Rcas_3474; methanogen homoaconitase small subunit: Rcas_3472.
* (R)-2-Hydroxybutane-1,2,4-tricarboxylate <=> Homoisocitrate (R09720, EC 4.2.1.114). Catalysed by methanogen homoaconitase large subunit: Rcas_3474; methanogen homoaconitase small subunit: Rcas_3472.
* Homoisocitrate => 2-Oxoadipate. Homoisocitrate + NAD+ <=> 2-Oxoadipate + CO2 + NADH + H+ (R01934, EC 1.1.1.87). Catalysed by homoisocitrate dehydrogenase: Rcas_3471.
* O-Phospho-L-homoserine => L-Threonine. O-Phospho-L-homoserine + H2O <=> L-Threonine + Orthophosphate (R01466, EC 4.2.3.1). Catalysed by threonine synthase: Rcas_3186.
* D-Fructose 6-phosphate <=> D-Fructose 1,6-bisphosphate. ATP + D-Fructose 6-phosphate <=> ADP + D-Fructose 1,6-bisphosphate (R00756, EC 2.7.1.11). Catalysed by 6-phosphofructokinase 1: Rcas_1875; ATP-dependent phosphofructokinase / diphosphate-dependent phosphofructokinase: Rcas_2513, Rcas_2515.
* D-Fructose 1,6-bisphosphate <=> D-Glyceraldehyde 3-phosphate. D-Fructose 1,6-bisphosphate <=> Glycerone phosphate + D-Glyceraldehyde 3-phosphate (R01068, EC 4.1.2.13). Catalysed by fructose 1,6-bisphosphate aldolase/phosphatase: Rcas_3026.
* L-Arogenate => L-Phenylalanine. L-Arogenate <=> L-Phenylalanine + H2O + CO2 (R00691, EC 4.2.1.51). Catalysed by prephenate dehydratase: Rcas_1552.
* D-Ribose 5-phosphate => 5-Phospho-alpha-D-ribose 1-diphosphate. ATP + D-Ribose 5-phosphate <=> AMP + 5-Phospho-alpha-D-ribose 1-diphosphate (R01049, EC 2.7.6.1). Catalysed by ribose-phosphate pyrophosphokinase: Rcas_0083, Rcas_0737, Rcas_3812.
* Pyruvate => Oxaloacetate. ATP + Pyruvate + HCO3- <=> ADP + Orthophosphate + Oxaloacetate (R00344, EC 6.4.1.1). Catalysed by pyruvate carboxylase: Rcas_2954.
* 3-Methyl-2-oxobutanoic acid => alpha-Isopropylmalate. alpha-Isopropylmalate + CoA <=> Acetyl-CoA + 3-Methyl-2-oxobutanoic acid + H2O (R01213, EC 2.3.3.13). Catalysed by 2-isopropylmalate synthase: Rcas_1551, Rcas_1553.
* alpha-Isopropylmalate => (2R,3S)-3-Isopropylmalate. (2R,3S)-3-Isopropylmalate <=> alpha-Isopropylmalate (R10170, EC 4.2.1.33). Catalysed by 3-isopropylmalate/(R)-2-methylmalate dehydratase large subunit: Rcas_1549, Rcas_3516; 3-isopropylmalate/(R)-2-methylmalate dehydratase small subunit: Rcas_1548, Rcas_3517.
* (2R,3S)-3-Isopropylmalate => 4-Methyl-2-oxopentanoate. (2R,3S)-3-Isopropylmalate + NAD+ <=> 4-Methyl-2-oxopentanoate + CO2 + NADH + H+ (R10052, EC 1.1.1.85). Catalysed by 3-isopropylmalate dehydrogenase: Rcas_1546.
* L-Aspartate => L-Asparagine. ATP + L-Aspartate + L-Glutamine + H2O <=> AMP + Diphosphate + L-Asparagine + L-Glutamate (R00578, EC 6.3.5.4). Catalysed by asparagine synthase (glutamine-hydrolysing): Rcas_0489, Rcas_0764, Rcas_0793, Rcas_2336, Rcas_3021.
* L-Glutamate => L-Glutamine. ATP + L-Glutamate + Ammonia <=> ADP + Orthophosphate + L-Glutamine (R00253, EC 6.3.1.2). Catalysed by glutamine synthetase: Rcas_1901, Rcas_2494, Rcas_3479.
* L-Threonine <=> Glycine. L-Threonine <=> Glycine + Acetaldehyde (R00751, EC 4.1.2.48). Catalysed by threonine aldolase: Rcas_0734.
* Glycine <=> L-Serine. 5,10-Methylenetetrahydrofolate + Glycine + H2O <=> Tetrahydrofolate + L-Serine (R00945, EC 2.1.2.1). Catalysed by glycine hydroxymethyltransferase: Rcas_1155.
* L-Serine => Pyruvate. L-Serine <=> Pyruvate + Ammonia (R00220, EC 4.3.1.19). Catalysed by threonine dehydratase: Rcas_0057, Rcas_0748, Rcas_1558.
* 2-Oxoglutarate <=> L-Glutamate. L-Alanine + 2-Oxoglutarate <=> Pyruvate + L-Glutamate (R00258, EC 2.6.1.2). Catalysed by alanine-synthesizing transaminase: Rcas_3411.
* (S)-1-Pyrroline-5-carboxylate => L-Proline. L-Proline + NAD+ <=> (S)-1-Pyrroline-5-carboxylate + NADH + H+ (R01248, EC 1.5.1.2). Catalysed by pyrroline-5-carboxylate reductase: Rcas_1154.
* O-Phospho-L-serine => L-Cysteine. O-Phospho-L-serine + Hydrogen sulfide <=> L-Cysteine + Orthophosphate (R07274, EC 2.5.1.47). Catalysed by cysteine synthase: Rcas_2657.
* O-Acetyl-L-serine => S-Sulfo-L-cysteine. O-Acetyl-L-serine + Thiosulfate <=> S-Sulfo-L-cysteine + Acetate (R03132, EC 2.5.1.144). Catalysed by S-sulfo-L-cysteine synthase (O-acetyl-L-serine-dependent): Rcas_0315.
* L-Histidinol => L-Histidine. L-Histidinol + 2 NAD+ + H2O <=> L-Histidine + 2 NADH + 2 H+ (R01158, EC 1.1.1.23). Catalysed by histidinol dehydrogenase: Rcas_2906.
* L-Leucine <=> 4-Methyl-2-oxopentanoate. L-Leucine + 2-Oxoglutarate <=> 4-Methyl-2-oxopentanoate + L-Glutamate (R01090, EC 2.6.1.42). Catalysed by branched-chain amino acid aminotransferase: Rcas_1550, Rcas_2479.

Modules complete in this genome
* Valine/isoleucine biosynthesis, pyruvate => valine / 2-oxobutanoate => isoleucine (M00019)
* Serine biosynthesis, glycerate-3P => serine (M00020)
* Cysteine biosynthesis, serine => cysteine (M00021)
* Tryptophan biosynthesis, chorismate => tryptophan (M00023)
* Histidine biosynthesis, PRPP => histidine (M00026)
* Ornithine biosynthesis, glutamate => ornithine (M00028)
* Lysine biosynthesis, mediated by LysW, 2-aminoadipate => lysine (M00031)
* Citrate cycle, first carbon oxidation, oxaloacetate => 2-oxoglutarate (M00010)
* Glycolysis, core module involving three-carbon compounds (M00002)
* PRPP biosynthesis, ribose-5P => PRPP (M00005)
* Pentose phosphate pathway, non-oxidative phase, fructose-6P => ribose-5P (M00007)
* Proline biosynthesis, glutamate => proline (M00015)
* Methionine biosynthesis, aspartate => homoserine => methionine (M00017)
* Threonine biosynthesis, aspartate => homoserine => threonine (M00018)
* Isoleucine biosynthesis, threonine => 2-oxobutanoate => isoleucine (M00570)
* Leucine biosynthesis, 2-oxoisovalerate => 2-oxoisocaproate (M00432)
* Arginine biosynthesis, ornithine => arginine (M00844)
